AGORA2 Helicobacter pylori B38, a genome-scale metabolic model of Helicobacter pylori B38: subsystems with one or two reactions
Reactions are grouped by the subsystem they have in other AGORA2 strains.

Ascorbate and aldarate metabolism
- 2-Dehydro-3-deoxy-L-pentonate -> 2,5-Dioxopentanoate + Water in the cytoplasm. 2-Dehydro-3-deoxy-L-arabinonate hydro-lyase (EC 4.2.1.43), encoded by HELPY_RS00240 or WP_000659814.1.
- L-gulono-1,4-lactone + Water <-> L-gulonate + proton in the cytoplasm. L-Gulono-1,4-lactone lactonohydrolase, encoded by WP_000173971.1.

Benzoate degradation
- 2-Hydroxymuconate <-> 4-Oxalocrotonate in the cytoplasm. 4-oxalocrotonate tautomerase (EC 5.3.2.6), encoded by HELPY_RS04390.

Butanoate metabolism
- 2-Oxoglutarate + proton + Nicotinamide adenine dinucleotide - reduced <-> 2-hydroxyglutarate + Nicotinamide adenine dinucleotide in the cytoplasm. 2-hydroxyglutarate dehydrogenase (EC 1.1.99.2), encoded by HELPY_RS00500 or WP_000285112.1.

Zeatin biosynthesis
- ATP + Dimethylallyl diphosphate + proton <-> Isopentenyladenosine-5-triphosphate + Diphosphate in the cytoplasm. 2-Isopentenyl-diphosphate:ATP delta2-isopentenyltransferase, encoded by HELPY_RS05875 or WP_000636119.1.
- ADP + Dimethylallyl diphosphate + proton <-> Isopnetenyladenosine-5-diphosphate + Diphosphate in the cytoplasm. 2-Isopentenyl-diphosphate:ADP delta2-isopentenyltransferase, encoded by HELPY_RS05875 or WP_000636119.1.

Carbon fixation pathways in prokaryotes
- 3-hydroxypropanoyl-CoA(4-) <-> Water + acryloyl-CoA(4-) in the cytoplasm. 3-Hydroxypropionyl-CoA hydro-lyase, encoded by WP_001124083.1 or HELPY_RS05175.

Aminobenzoate degradation
- 4-hydroxybenzoate + proton <-> Carbon dioxide + Phenol in the cytoplasm. 4 hydroxybenzoate carboxy lyase phenol forming, encoded by WP_000226227.1.
- Benzamide + Water -> benzoate + Ammonium in the cytoplasm. Acylamide aminohydrolase (EC 3.5.1.4), encoded by HELPY_RS01485.

Plant polysaccharide degradation
- Apigenin 7-O-beta-D-glucoside + UDP-apiose <-> Apigenin 7-O-[beta-D-apiosyl-(1->2)-beta-D-glucoside] + proton + UDP in the cytoplasm. UDP-apiose:apigenin 7-O-beta-D-glucoside 2-O-beta-D-apiofuranosyltransferase, encoded by HELPY_RS01420.

Steroid metabolism
- Acetyl-CoA + cortisol <-> Coenzyme A + Hydrocortisone acetate in the cytoplasm. Acetyl-CoA:cortisol O-acetyltransferase, encoded by WP_000886310.1.

Nucleotide salvage pathway
- Adenine + 5-Phospho-alpha-D-ribose 1-diphosphate -> AMP + Diphosphate in the cytoplasm. Adenine Phosphoribosyltransferase (EC 2.4.2.7, 2.4.2.8), encoded by HELPY_RS03890 or WP_001006106.1.
- Guanine + 5-Phospho-alpha-D-ribose 1-diphosphate -> GMP + Diphosphate in the cytoplasm. Guanine Phosphoribosyltransferase (EC 2.4.2.22, 2.4.2.7, 2.4.2.8), encoded by HELPY_RS03065.

Atrazine degradation
- Biuret + Water <-> Allophanate + Ammonium in the cytoplasm. biuret amidohydrolase, encoded by HELPY_RS02755 or WP_001185873.1.
- Biuret + Water + proton <-> Carbon dioxide + Ammonium + Urea in the cytoplasm. Biuret amidohydrolase, encoded by WP_001185873.1 or HELPY_RS02755.

Transport, extracellular
- Benzamide [extracellular] <-> Benzamide [periplasm]. Benzamide diffusion extracellular to periplasm, no gene assigned.

C5-branched dibasic acid metabolism
- (3S)-Citryl-CoA <-> Acetyl-CoA + proton + Oxaloacetate in the cytoplasm. (3S)-citryl-CoA oxaloacetate-lyase (acetyl-CoA-forming), encoded by WP_000208853.1 or HELPY_RS01480.

Oxidative phosphorylation
- 2 Ferrocytochrome C + Hydrogen peroxide + 2 proton -> 2 Ferricytochrome c + 2 Water in the cytoplasm. Cytochrome c peroxidase (EC 1.11.1.5), encoded by WP_041200524.1.
- Water + Diphosphate -> proton + 2 hydrogenphosphate in the cytoplasm. Inorganic Diphosphatase (EC 3.6.1.1), encoded by HELPY_RS03645 or WP_001047002.1.

Squalene and cholesterol synthesis
- (R)-5-Diphosphomevalonate + ATP -> ADP + Carbon dioxide + Isopentenyl diphosphate + hydrogenphosphate in the cytoplasm. Diphosphomevalonate Decarboxylase, Cytosol, encoded by WP_015828990.1.
- Farnesyl diphosphate <-> alpha-Farnesene + Diphosphate in the cytoplasm. (2E,6E)-farnesyl-diphosphate diphosphate-lyase(alpha-farnesene-forming), encoded by HELPY_RS03425 or WP_001093996.1.

tRNA Charging
- L-Glutamyl-tRNA(Glu) + proton + Nicotinamide adenine dinucleotide phosphate - reduced -> L-Glutamate 1-semialdehyde + Nicotinamide adenine dinucleotide phosphate + tRNA (Glu) in the cytoplasm. glutamyl-tRNA reductase (EC 1.2.1.70), encoded by WP_000418279.1 or HELPY_RS01205.
- ATP + L-glutamate + tRNA (Glu) -> AMP + L-Glutamyl-tRNA(Glu) + Diphosphate in the cytoplasm. Glutamyl-tRNA synthetase (EC 6.1.1.17), encoded by HELPY_RS02275.

Glyoxylate and dicarboxylate metabolism
- glycolate + O2 -> glyoxylate + Hydrogen peroxide in the cytoplasm. Glycolate oxidase (EC 1.1.3.15), encoded by HELPY_RS04080.
- O2 + (S)-2-Hydroxy acid <-> 2-Oxocarboxylate + Hydrogen peroxide in the cytoplasm. (S)-2-Hydroxy-acid:oxygen 2-oxidoreductase, encoded by HELPY_RS04080.

Geraniol degradation
- Water + Nicotinamide adenine dinucleotide + trans-Citral <-> Geranic acid + 2 proton + Nicotinamide adenine dinucleotide - reduced in the cytoplasm. geranial:NAD+ oxidoreductase, encoded by WP_000860908.1 or HELPY_RS05630.

Sphingolipid metabolism
- Water + sphingomyelin betaine -> choline phosphate(1-) + N-acylsphingosine + proton in the cytoplasm. Sphingomyelin Phosphodiesterase (EC 3.1.4.12), encoded by WP_001228583.1 or HELPY_RS00540.

Selenoamino acid metabolism
- Water + selenomethionine <-> 2-Oxobutanoate + Methaneselenol + Ammonium in the cytoplasm. Cystathionine Gamma-Lyase (EC 4.4.1.1), encoded by 592205.3.106.peg.
- Selenohomocysteine + L-serine -> Water + Selenocystathionine in the cytoplasm. Selanocystathionine Beta-Synthase (EC 4.2.1.22), encoded by HELPY_RS00555.

Histidine metabolism
- Water + Indole-3-acetamide -> indole-3-acetate + Ammonium in the cytoplasm. iad[c] amidohydrolase (EC 3.5.1.4), encoded by HELPY_RS01485.
- 4-Imidazolone-5-propanoate + Water -> N-Formimidoyl-L-glutamate + proton in the cytoplasm. Imidazolonepropionase (EC 3.5.2.7), encoded by WP_000604439.1 or HELPY_RS07360.

Taurine and hypotaurine metabolism
- L-cysteate(1-) + proton -> Carbon dioxide + Taurine in the cytoplasm. 3-Sulfoalanine Carboxy-Lyase (EC 4.1.1.15, 4.1.1.29), encoded by WP_001158592.1 or HELPY_RS04820.
- L-arginine + Taurine <-> Ornithine + Taurocyamine in the cytoplasm. L-arginine:taurine amidinotransferase, encoded by HELPY_RS07135 or WP_001155058.1.

Histone phosphorylation
- Protein serine <-> [Protein]-D-serine in the cytoplasm. [Protein]-L-serine epimerase, encoded by HELPY_RS04000 or WP_000690400.1.

Limonene and pinene degradation
- cis-2-Methyl-5-isopropylhexa-2,5-dienal + Water + Nicotinamide adenine dinucleotide <-> cis-2-Methyl-5-isopropylhexa-2,5-dienoic acid + 2 proton + Nicotinamide adenine dinucleotide - reduced in the cytoplasm. cis-2-Methyl-5-isopropylhexa-2,5-dienal dehydrogenase, encoded by WP_000860908.1 or HELPY_RS05630.
- Water + Nicotinamide adenine dinucleotide + trans-2-Methyl-5-isopropylhexa-2,5-dienal <-> 2 proton + Nicotinamide adenine dinucleotide - reduced + trans-2-Methyl-5-isopropylhexa-2,5-dienoic acid in the cytoplasm. trans-2-Methyl-5-isopropylhexa-2,5-dienal dehydrogenase, encoded by WP_000860908.1 or HELPY_RS05630.

Naphthalene degradation
- 2-Methylnaphthalene + Fumarate -> Naphthyl-2-methyl-succinic acid in the cytoplasm. Spore photoproduct lyase (EC 4.1.99.-), encoded by WP_000601450.1.

Cyanoamino acid metabolism
- (Z)-Phenylacetaldehyde oxime <-> Benzyl cyanide + Water in the cytoplasm. (Z)-phenylacetaldehyde-oxime hydro-lyase, encoded by WP_000917905.1 or HELPY_RS04475.

Starch and sucrose metabolism
- 2 Sucrose <-> 1F-beta-D-Fructosylsucrose + D-glucose in the cytoplasm. Sucrose:sucrose 1F-beta-D-fructosyltransferase, encoded by WP_000559425.1.

Isoquinoline alkaloid biosynthesis
- S-Adenosyl-L-methionine + Phospholipid olefinic fatty acid <-> S-Adenosyl-L-homocysteine + proton + Phospholipid methylene fatty acid in the cytoplasm. S-Adenosyl-L-methionine:unsaturated-phospholipid methyltransferase, encoded by HELPY_RS07075.

Others
- Water + Peptide-L-methionine + Oxidized thioredoxin <-> Peptide-L-methionine (R)-S-oxide + Reduced thioredoxin in the cytoplasm. Peptide-methionine thioredoxin-disulfide S-oxidoreductase, encoded by WP_000866587.1 or HELPY_RS01130.

CoA catabolism
- N-[(R)-pantothenoyl]-L-cysteinate + ATP <-> N-((R)-4-Phosphopantothenoyl)-L-cysteine + ADP + proton in the cytoplasm. ATP:Pantothenate 4-Phosphotransferase (EC 2.7.1.33), encoded by WP_015828981.1.

Bile acid synthesis
- Nicotinamide adenine dinucleotide + 5beta-cholestane-3alpha,7alpha,26-triol <-> proton + Nicotinamide adenine dinucleotide - reduced + 3alpha,7alpha-dihydroxy-5beta-cholestan-26-al in the cytoplasm. Alcohol Dehydrogenase Bile Acid Biosynthesis, encoded by HELPY_RS05195.